Terpenoid backbone biosynthesis in Bacteroides thetaiotaomicron VPI-5482
Subsystem of iKS1119 (Aruldoss-Immanuel/Community_model), a genome-scale metabolic model of Bacteroides thetaiotaomicron VPI-5482. It holds 8 reactions and 5 genes.
The model file names no subsystems; reactions are grouped by the subsystem or pathway that their identifiers have in BiGG, VMH, KEGG or MetaCyc, so a group may be only a fragment of its pathway.

- 2-C-methyl-D-erythritol 4-phosphate + Nicotinamide adenine dinucleotide phosphate => 1-deoxy-D-xylulose 5-phosphate + Nicotinamide adenine dinucleotide phosphate - reduced + H+ in the cytosol. 1-Deoxy-D-xylulose-5-phosphate isomeroreductase, encoded by BT_2002. Closed in the default model.
- 2-C-methyl-D-erythritol 4-phosphate + CTP => 4-(cytidine 5'-diphospho)-2-C-methyl-D-erythritol + Diphosphate in the cytosol. CTP: 2-C-Methyl-D-erythritol 4-phosphate cytidylyltransferase, encoded by BT_3923. Closed in the default model.
- Dimethylallyl diphosphate + Nicotinamide adenine dinucleotide phosphate + H2O => 1-hydroxy-2-methyl-2-(E)-butenyl 4-diphosphate + Nicotinamide adenine dinucleotide phosphate - reduced + H+ in the cytosol. dimethyallyl diphosphate:NADP+ oxidoreductase, encoded by BT_2061. Closed in the default model.
- H+ + Nicotinamide adenine dinucleotide phosphate - reduced + 1-hydroxy-2-methyl-2-(E)-butenyl 4-diphosphate => H2O + Nicotinamide adenine dinucleotide phosphate + Isopentenyl diphosphate in the cytosol. isopentenyl-diphosphateNAD(P)+ oxidoreductase, encoded by BT_2061.
- all-trans-Pentaprenyl diphosphate + Isopentenyl diphosphate => Diphosphate + all-trans-Hexaprenyl diphosphate in the cytosol. trans-pentaprenyltranstransferase (EC 2.5.1.-), encoded by BT_3261 or BT_2058.
- Isopentenyl diphosphate + Geranylgeranyl diphosphate => Diphosphate + all-trans-Pentaprenyl diphosphate in the cytosol. geranylgeranyltranstransferase (EC 2.5.1.81), encoded by BT_3261 or BT_2058.
- Isopentenyl diphosphate + all-trans-Heptaprenyl diphosphate => Diphosphate + all-trans-Octaprenyl diphosphate in the cytosol. all-trans-Heptaprenyltransferase, encoded by BT_3261 or BT_2058.
- 1-hydroxy-2-methyl-2-(E)-butenyl 4-diphosphate + Nicotinamide adenine dinucleotide phosphate - reduced + H+ => Isopentenyl diphosphate + Nicotinamide adenine dinucleotide phosphate + H2O in the cytosol. isopentenyl-diphosphate:NAD(P)+ oxidoreductase, encoded by BT_2061. Closed in the default model.

Genes: BT_2061, BT_3261, BT_2058, BT_2002, BT_3923